AGORA2 Escherichia coli Xuzhou21: Pentose phosphate pathway
Organism: Escherichia coli Xuzhou21
25 reactions and 19 genes.

reaction | equation | compartment | EC | gene rule | PMID
5DGLCNR: 5-dehydro-D-gluconate reductase | 5-Dehydro-D-gluconate + H+ + NADPH <-> D-gluconate + NADP+ | cytosol | 1.1.1.69 | - | -
GNK: gluconokinase | ATP + D-gluconate -> 6-Phospho-D-gluconate + ADP + H+ | cytosol | 2.7.1.12 | CDCO157_RS21855 | -
EDD: 6-phosphogluconate dehydratase | 6-Phospho-D-gluconate -> 2-Dehydro-3-deoxy-D-gluconate 6-phosphate + H2O | cytosol | 4.2.1.12 | 741093.3.2549_2.peg | -
EDA: 2-dehydro-3-deoxy-phosphogluconate aldolase | 2-Dehydro-3-deoxy-D-gluconate 6-phosphate -> Glyceraldehyde 3-phosphate + Pyruvate | cytosol | 4.1.2.14 | - | -
DRPAr: 2-Deoxy-D-ribose-5-phosphate acetaldehyde-lyase | 2-deoxy-D-ribose 5-phosphate(2-) <-> Acetaldehyde + Glyceraldehyde 3-phosphate | cytosol | 4.1.2.4 | CDCO157_RS27370 | -
TALA: Transaldolase | Glyceraldehyde 3-phosphate + Sedoheptulose 7-phosphate <-> D-Erythrose 4-phosphate + D-Fructose 6-phosphate | cytosol | 2.2.1.2 | 741093.3.3316_41.peg or 741093.3.7_41.peg | -
FBA3: Sedoheptulose 1,7-bisphosphate D-glyceraldehyde-3-phosphate-lyase | Sedoheptulose 1,7-bisphosphate <-> Dihydroxyacetone phosphate + D-Erythrose 4-phosphate | cytosol | 4.1.2.13 | CDCO157_RS19260 or CDCO157_RS14520 | -
TKT2: Transketolase | D-Erythrose 4-phosphate + D-xylulose 5-phosphate(2-) <-> D-Fructose 6-phosphate + Glyceraldehyde 3-phosphate | cytosol | 2.2.1.1 | 741093.3.3317_42.peg or 741093.3.3833_42.peg | -
TKT1: Transketolase | alpha-D-Ribose 5-phosphate + D-xylulose 5-phosphate(2-) <-> Glyceraldehyde 3-phosphate + Sedoheptulose 7-phosphate | cytosol | 2.2.1.1 | 741093.3.3317_42.peg or 741093.3.3833_42.peg | -
PFK_3: ATPSedoheptulose 7-phosphate 1-phosphotransferase | ATP + Sedoheptulose 7-phosphate -> ADP + H+ + Sedoheptulose 1,7-bisphosphate | cytosol | 2.7.1.11 | CDCO157_RS24895 | -
GND: Phosphogluconate Dehydrogenase | 6-Phospho-D-gluconate + NADP+ -> CO2 + NADPH + D-ribulose 5-phosphate(2-) | cytosol | 1.1.1.351, 1.1.1.44 | 741093.3.2805_18.peg | -
RPE: Ribulose 5-Phosphate 3-Epimerase | D-ribulose 5-phosphate(2-) <-> D-xylulose 5-phosphate(2-) | cytosol | 5.1.3.1 | CDCO157_RS21565 | -
RPI: Ribose-5-Phosphate Isomerase | alpha-D-Ribose 5-phosphate <-> D-ribulose 5-phosphate(2-) | cytosol | 5.3.1.6 | - | -
DRBK: Deoxyribokinase | ATP + 2-deoxy-D-ribose -> 2-deoxy-D-ribose 5-phosphate(2-) + ADP + H+ | cytosol | 2.7.1.15 | CDCO157_RS24020 | -
r0570: 2-Deoxy-D-Ribose 1-Phosphate 1, 5-Phosphomutase Ec:5.4.2.7 | 2-Deoxy-D-ribose 1-phosphate <-> 2-deoxy-D-ribose 5-phosphate(2-) | cytosol | 5.4.2.7 | CDCO157_RS27380 | -
G6PDH2: glucose 6-phosphate dehydrogenase | D-Glucose 6-phosphate + NADP+ -> 6-phospho-D-glucono-1,5-lactone + H+ + NADPH | cytosol | - | CDCO157_RS12950 | -
PGL: 6-Phosphogluconolactonase | 6-phospho-D-glucono-1,5-lactone + H2O -> 6-Phospho-D-gluconate + H+ | cytosol | 3.1.1.31 | 741093.3.819_32.peg | -
GLCDepp: Glucose dehydrogenase (ubiquinone-8 as acceptor), periplasmatic | D-glucose [periplasm] + H2O [periplasm] + Ubiquinone-8 [cytosol] -> D-gluconate [periplasm] + H+ [periplasm] + Ubiquinol-8 [cytosol] | several | - | - | -
IDOND: L-idonate 5-dehydrogenase | 5-Dehydro-D-gluconate + H+ + NADH <-> L-Idonate + NAD+ | cytosol | 1.1.1.264 | - | -
PPM: Phosphopentomutase | alpha-D-Ribose 1-phosphate <-> alpha-D-Ribose 5-phosphate | cytosol | 5.4.2.-, 5.4.2.2, 5.4.2.7 | CDCO157_RS27380 | -
PRPPS: Phosphoribosylpyrophosphate Synthetase | ATP + alpha-D-Ribose 5-phosphate <-> AMP + H+ + 5-Phospho-alpha-D-ribose 1-diphosphate | cytosol | 2.7.6.1 | CDCO157_RS08825 | -
RBK: Ribokinase | ATP + D-ribose -> ADP + H+ + alpha-D-Ribose 5-phosphate | cytosol | 2.7.1.15 | CDCO157_RS24020 | -
RBK_D: D-Ribulokinase | ATP + D-ribulose -> ADP + H+ + D-ribulose 5-phosphate(2-) | cytosol | 2.7.1.47 | CDCO157_RS00340 | -
RBK_L1: L-ribulokinase (L-ribulose) | ATP + L-Ribulose -> ADP + H+ + L-Ribulose 5-phosphate | cytosol | 2.7.1.16 | CDCO157_RS00340 | -
XYLK: Xylulokinase | ATP + D-xylulose -> ADP + H+ + D-xylulose 5-phosphate(2-) | cytosol | 2.7.1.17 | CDCO157_RS22740 | -

Genes: CDCO157_RS24020, CDCO157_RS27370, 741093.3.2549_2.peg, CDCO157_RS19260, CDCO157_RS14520, CDCO157_RS12950, 741093.3.2805_18.peg, CDCO157_RS21855, CDCO157_RS24895, 741093.3.819_32.peg, CDCO157_RS27380, CDCO157_RS08825, CDCO157_RS00340, CDCO157_RS21565, 741093.3.3316_41.peg, 741093.3.7_41.peg, 741093.3.3317_42.peg, 741093.3.3833_42.peg, CDCO157_RS22740